Fatty Acid Degradation in Helicobacter canadensis MIT 98 5491
Subsystem of EMBL GEMs Helicobacter canadensis MIT 98 5491, a genome-scale metabolic model of Helicobacter canadensis MIT 98 5491. It holds 3 reactions and 2 genes.
The model file names no subsystems; reactions are grouped by the subsystem or pathway that their identifiers have in BiGG, VMH, KEGG or MetaCyc, so a group may be only a fragment of its pathway.

- Crotonoyl-CoA + H+ + Nicotinamide adenine dinucleotide - reduced => Butanoyl-CoA + Nicotinamide adenine dinucleotide in the cytosol. Acyl-CoA dehydrogenase (butanoyl-CoA) (EC 1.3.99.2), encoded by WP_006655169.1.
- H+ + Trans-Hex-2-enoyl-CoA + Nicotinamide adenine dinucleotide - reduced => Hexanoyl-CoA (n-C6:0CoA) + Nicotinamide adenine dinucleotide in the cytosol. Acyl-CoA dehydrogenase (hexanoyl-CoA) (EC 1.3.1.44), encoded by WP_006655169.1.
- ATP + Coenzyme A + Tetradecanoate (n-C14:0) => AMP + Diphosphate + Tetradecanoyl-CoA (n-C14:0CoA) in the cytosol. Fatty acid  CoA ligase  tetradecanoate, encoded by WP_006656007.1.

Genes: WP_006655169.1, WP_006656007.1